KBase model GCF_000012425.1: Valine, leucine and isoleucine biosynthesis
Organism: Dechloromonas aromatica RCB
9 reactions and 9 genes.
The model file names no subsystems; reactions are grouped by the subsystem or pathway that their identifiers have in BiGG, VMH, KEGG or MetaCyc, so a group may be only a fragment of its pathway.

reaction | equation | compartment | EC | gene rule | PMID
rxn03436_c0: (S)-2-Aceto-2-hydroxybutanoate:NADP+ oxidoreductase (isomerizing) | 2-Aceto-2-hydroxybutanoate <=> (R)-3-Hydroxy-3-methyl-2-oxopentanoate | cytosol | 1.1.1.86, 5.4.99.3 | DARO_RS15730 | -
rxn03435_c0: (R)-2,3-Dihydroxy-3-methylpentanoate:NADP+ oxidoreductase (isomerizing) | NADP + 2,3-Dihydroxy-3-methylvalerate <=> NADPH + H+ + (R)-3-Hydroxy-3-methyl-2-oxopentanoate | cytosol | 1.1.1.86 | DARO_RS15730 | -
rxn00904_c0: L-Valine:pyruvate aminotransferase | Pyruvate + L-Valine <=> L-Alanine + 3-Methyl-2-oxobutanoate | cytosol | 2.6.1.66 | DARO_RS03450 | -
rxn00902_c0: acetyl-CoA:3-methyl-2-oxobutanoate C-acetyltransferase (thioester-hydrolysing, carboxymethyl-forming) | H2O + Acetyl-CoA + 3-Methyl-2-oxobutanoate => CoA + H+ + 2-Isopropylmalate | cytosol | 2.3.3.13, 4.1.3.12 | DARO_RS15720 and DARO_RS02650 | -
rxn02789_c0: 2-Isopropylmalate hydro-lyase | 2-Isopropylmalate <=> H2O + 2-Isopropylmaleate | cytosol | 4.2.1.33 | DARO_RS04515 or DARO_RS04505 or (DARO_RS04515 and DARO_RS04505) | -
rxn02811_c0: 3-Isopropylmalate hydro-lyase | 3-Isopropylmalate <=> H2O + 2-Isopropylmaleate | cytosol | 4.2.1.33 | DARO_RS04515 or DARO_RS04505 or (DARO_RS04515 and DARO_RS04505) | -
rxn03062_c0: 3-Isopropylmalate:NAD+ oxidoreductase | NAD + 3-Isopropylmalate <=> NADH + H+ + 2-isopropyl-3-oxosuccinate | cytosol | 1.1.1.85 | DARO_RS19270 and DARO_RS04520 | -
rxn03437_c0: (R)-2,3-Dihydroxy-3-methylpentanoate hydro-lyase | 2,3-Dihydroxy-3-methylvalerate => H2O + 3MOP | cytosol | 4.2.1.9 | DARO_RS01595 | -
rxn03068_c0: (R)-2,3-Dihydroxy-3-methylbutanoate:NADP+ oxidoreductase (isomerizing) | NADP + 2,3-Dihydroxy-isovalerate <=> NADPH + H+ + 2-Oxo-3-hydroxyisovalerate | cytosol | 1.1.1.86 | DARO_RS15730 | -

Genes: DARO_RS15720, DARO_RS02650, DARO_RS15730, DARO_RS03450, DARO_RS04515, DARO_RS04505, DARO_RS19270, DARO_RS04520, DARO_RS01595